One subsystem of 1496.5983.PATRIC.KEGGprot.bhi (csbl/cdifficile_diet_interactions), a genome-scale metabolic model of an organism or community that the file does not name: 10 reactions and 5 genes.
The model file names no subsystems; reactions are grouped by the subsystem or pathway that their identifiers have in BiGG, VMH, KEGG or MetaCyc, so a group may be only a fragment of its pathway.
Gene identifiers with a prefix, such as metz:METMT2_0748, appear to be sequence matches in KEGG and can belong to other species.

reaction | equation | compartment | EC | gene rule | PMID
Pyridoxine:oxygen oxidoreductase (deaminating) | Pyridoxol + O2 => Pyridoxal + H2O2 | cytosol | 1.1.3.12, 1.4.3.5 | metz:METMT2_0748 | -
Rxnbwi-11.D | ATP + Pyridoxal <=> ADP + Pyridoxal phosphate + H+ | cytosol | 2.7.1.35 | cdf:CD630_13530 | -
Pyridoxamine:oxygen oxidoreductase (deaminating) | PM + H2O + O2 => NH3 + H2O2 + Pyridoxal | cytosol | 1.4.3.5 | metz:METMT2_0748 | -
O-Phospho-4-hydroxy-L-threonine phospho-lyase (adding water) | 4-(Phosphonooxy)-threonine + H2O => 4-Hydroxy-L-threonine + Phosphate | cytosol | 4.2.3.1 | pko:PKOR_19500 or cdf:CD630_21180 | -
2.7.1.35 (Plastidal) | ATP + Pyridoxol <=> ADP + H+ + Pyridoxine phosphate | cytosol | 2.7.1.-, 2.7.1.35 | cdf:CD630_13530 | -
1.4.3.5 (Plastidal) | Pyridoxine phosphate + O2 => Pyridoxal phosphate + H2O2 | cytosol | 1.4.3.5 | metz:METMT2_0748 | -
2.7.1.35 (Plastidal) | ATP + PM <=> ADP + H+ + Pyridoxamine phosphate | cytosol | 2.7.1.35 | cdf:CD630_13530 | -
1.4.3.5 (Plastidal) | Pyridoxamine phosphate + H2O + O2 => NH3 + Pyridoxal phosphate + H2O2 | cytosol | 1.4.3.5 | metz:METMT2_0748 | -
NAD-dependent threonine 4-phosphate dehydrogenase | NAD + 4-(Phosphonooxy)-threonine <=> 2-Amino-3-oxo-4-phosphonooxybutyrate + NADH + H+ | cytosol | 1.1.1.262 | rhj:HZY79_12550 | -
rxn05116 | H+ + 2-Amino-3-oxo-4-phosphonooxybutyrate => 3-Amino-2-oxopropyl phosphate + CO2 | cytosol | - | rhj:HZY79_12550 | -

Genes: metz:METMT2_0748, pko:PKOR_19500, cdf:CD630_21180, cdf:CD630_13530, rhj:HZY79_12550

Subsystem: Vitamin B6 metabolism